AGORA2 Acinetobacter pittii D499: Fatty acid oxidation
Organism: Acinetobacter pittii D499
19 reactions and 35 genes.

1. acetyl-CoA C-acyltransferase (butanoyl-CoA) (r), EC 2.3.1.16
   Acetyl-CoA + Butanoyl-CoA <-> 3-Oxohexanoyl-CoA + Coenzyme A  (cytosol)
   Genes: (KOO_RS0103515 or KOO_RS0118305 or KOO_RS0103560 or KOO_RS0110590 or KOO_RS0108195) or (WP_016802596.1 or KOO_RS0103560 or WP_019767848.1 or KOO_RS0110590 or KOO_RS0103515 or KOO_RS0109275 or KOO_RS0109085 or KOO_RS0118305 or WP_002116080.1 or KOO_RS0108195 or WP_002113802.1 or WP_019767649.1 or WP_002114392.1 or KOO_RS0112370)
   MetaNetX MNXR343

2. acetyl-CoA C-acyltransferase (hexanoyl-CoA) (r), EC 2.3.1.16
   Acetyl-CoA + Hexanoyl-CoA (n-C6:0CoA) <-> 3-Oxooctanoyl-CoA + Coenzyme A  (cytosol)
   Genes: KOO_RS0103515 or KOO_RS0118305 or KOO_RS0108195 or KOO_RS0103560 or KOO_RS0110590
   MetaNetX MNXR344

3. acetyl-CoA C-acyltransferase (octanoyl-CoA) (r), EC 2.3.1.16
   Acetyl-CoA + Octanoyl-CoA (n-C8:0CoA) <-> 3-Oxodecanoyl-CoA + Coenzyme A  (cytosol)
   Genes: KOO_RS0103515 or KOO_RS0118305 or KOO_RS0103560 or KOO_RS0110590 or KOO_RS0108195
   MetaNetX MNXR345

4. acetyl-CoA C-acyltransferase (decanoyl-CoA) (r), EC 2.3.1.16
   Acetyl-CoA + Decanoyl-CoA (n-C10:0CoA) <-> 3-Oxododecanoyl-CoA + Coenzyme A  (cytosol)
   Genes: KOO_RS0103515 or KOO_RS0118305 or KOO_RS0103560 or KOO_RS0110590 or KOO_RS0108195
   MetaNetX MNXR346

5. acetyl-CoA C-acyltransferase (dodecanoyl-CoA) (r), EC 2.3.1.16
   Acetyl-CoA + Dodecanoyl-CoA (n-C12:0CoA) <-> 3-Oxotetradecanoyl-CoA + Coenzyme A  (cytosol)
   Genes: KOO_RS0103515 or KOO_RS0118305 or KOO_RS0103560 or KOO_RS0110590 or KOO_RS0108195
   MetaNetX MNXR347

6. acetyl-CoA C-acyltransferase (tetradecanoyl-CoA) (r), EC 2.3.1.16
   Acetyl-CoA + Tetradecanoyl-CoA (n-C14:0CoA) <-> 3-oxopalmitoyl-CoA(4-) + Coenzyme A  (cytosol)
   Genes: KOO_RS0103515 or KOO_RS0118305 or KOO_RS0103560 or KOO_RS0110590 or KOO_RS0108195
   MetaNetX MNXR348

7. Acylcoa Hydrolase, Cis, Cis-11, 14-Eicosadienoyl Coenzyme A
   cis,cis-11,14-eicosadienoyl-CoA + Water -> Coenzyme A + Cis,Cis-11,14-Eicosadienoic Acid + proton  (cytosol)
   Genes: WP_019767954.1 or KOO_RS0116455 or KOO_RS0110110 or WP_000402510.1

8. (13Z,16Z)-Docosadi-13,16-enoyl-CoA hydrolase
   (13Z,16Z)-Docosadi-13,16-enoyl-CoA + Water <-> Coenzyme A + 13,16-Docosadienoic acid + 2 proton  (cytosol)
   Genes: WP_000402510.1 or KOO_RS0110110 or WP_019767954.1 or KOO_RS0116455

9. fatty-acyl-ACP hydrolase, EC 3.1.2.21
   Water + Octanoyl-ACP (n-C8:0ACP) -> acyl carrier protein + proton + octanoate (n-C8:0)  (cytosol)
   Genes: KOO_RS0110110 or KOO_RS0116455 or WP_019767954.1 or WP_000402510.1
   MetaNetX MNXR82687

10. Acetyl Coenzyme A Acp Transacylase, EC 2.3.1.38
   acyl carrier protein + Acetyl-CoA <-> Acetyl-ACP + Coenzyme A  (cytosol)
   Genes: (KOO_RS0113240 and unknown gene) or WP_002118029.1
   MetaNetX MNXR35617

11. fatty-acyl-ACP hydrolase
   Decanoyl-ACP (n-C10:0ACP) + Water <-> acyl carrier protein + caprate + proton  (cytosol)
   Genes: WP_000402510.1 or KOO_RS0116455 or WP_019767954.1 or KOO_RS0110110

12. Malonyl Coenzyme A-Acp Transacylase, EC 2.3.1.85
   acyl carrier protein + Malonyl-CoA <-> Coenzyme A + Malonyl-[acyl-carrier protein]  (cytosol)
   Genes: KOO_RS0115705 or WP_005803223.1 or KOO_RS0111980
   MetaNetX MNXR35619

13. (3S)-3-Hydroxyacyl-CoA:NAD+ oxidoreductase
   (S)-3-Hydroxyacyl-CoA + Nicotinamide adenine dinucleotide <-> 3-Oxoacyl-CoA + proton + Nicotinamide adenine dinucleotide - reduced  (cytosol)
   Genes: KOO_RS0107685 or KOO_RS0103510 or WP_002114553.1 or KOO_RS0118300 or WP_002119591.1 or KOO_RS0112365 or KOO_RS0112660 or WP_019767758.1 or WP_002114299.1

14. (S)-3-Hydroxybutanoyl-CoA:NADP+ oxidoreductase
   3-Hydroxybutanoyl-CoA + Nicotinamide adenine dinucleotide phosphate <-> Acetoacetyl-CoA + 2 proton + Nicotinamide adenine dinucleotide phosphate - reduced  (cytosol)
   Genes: KOO_RS0112365

15. Palmitoyl Coenzyme A Hydrolase, EC 3.1.2.2
   clupanodonyl CoA + Water -> clupanodonic acid + Coenzyme A + proton  (cytosol)
   Genes: KOO_RS0110110 or WP_019767954.1 or KOO_RS0116455 or WP_000402510.1

16. Palmitoyl Coenzyme A Hydrolase, EC 3.1.2.2
   11Z,14Z,17Z-Eicosatrienoyl Coenzyme A + Water -> 11,14,17-Eicosatrienoic acid + Coenzyme A + proton  (cytosol)
   Genes: WP_000402510.1 or KOO_RS0110110 or WP_019767954.1 or KOO_RS0116455

17. Palmitoyl Coenzyme A Hydrolase, EC 3.1.2.2
   adrenyl coenzyme A + Water -> adrenic acid + Coenzyme A + proton  (cytosol)
   Genes: KOO_RS0110110 or KOO_RS0116455 or WP_019767954.1 or WP_000402510.1

18. (R)-10-Hydroxystearate 10-hydro-lyase
   (R)-10-Hydroxystearate <-> Water + octadecenoate (n-C18:1)  (cytosol)
   Genes: KOO_RS0102955

19. Palmitoyl-CoA:retinol O-acyltransferase
   O2 + Palmitoyl-CoA (n-C16:0CoA) + All-trans-Retinol -> Retinyl Palmitate + Coenzyme A + Water  (cytosol)
   Genes: KOO_RS0117380 or WP_019768001.1